SRR9274634.asm1 (Gibbons-Lab/2021_microbiome_course_data): Purine and Pyrimidine Biosynthesis
Organism: an organism or community that the file does not name
28 reactions and 30 genes.
The model file names no subsystems; reactions are grouped by the subsystem or pathway that their identifiers have in BiGG, VMH, KEGG or MetaCyc, so a group may be only a fragment of its pathway.

1. Adenylosuccinate synthase (ADSS), EC 6.3.4.4
   L-Aspartate + GTP + IMP → N6-(1,2-Dicarboxyethyl)-AMP + GDP + 2 H+ + Phosphate  (cytosol)
   Genes: k141_252_16
   Rhea 15753, 15754; KEGG R01135; MetaNetX MNXR95495

2. Adenylsuccinate lyase (ADSL1r), EC 4.3.2.2
   N6-(1,2-Dicarboxyethyl)-AMP ⇌ AMP + Fumarate  (cytosol)
   Genes: k141_197_6
   Rhea 16853, 16854; KEGG R01083; MetaNetX MNXR95493

3. Adenylosuccinate lyase (ADSL2r), EC 4.3.2.2
   (S)-2-[5-Amino-1-(5-phospho-D-ribosyl)imidazole-4-carboxamido]succinate ⇌ 5-Amino-1-(5-Phospho-D-ribosyl)imidazole-4-carboxamide + Fumarate  (cytosol)
   Genes: k141_197_6
   Rhea 23920, 23921; KEGG R04559; MetaNetX MNXR108966

4. Phosphoribosylaminoimidazolecarboxamide formyltransferase (AICART), EC 2.1.2.3
   10-Formyltetrahydrofolate + 5-Amino-1-(5-Phospho-D-ribosyl)imidazole-4-carboxamide ⇌ 5-Formamido-1-(5-phospho-D-ribosyl)imidazole-4-carboxamide + 5,6,7,8-Tetrahydrofolate  (cytosol)
   Genes: k141_101_51 or k141_26_30
   Rhea 22192, 22193; KEGG R04560; MetaNetX MNXR95639

5. IMP cyclohydrolase (IMPC), EC 2.1.2.3, 3.5.4.10
   H2O + IMP ⇌ 5-Formamido-1-(5-phospho-D-ribosyl)imidazole-4-carboxamide  (cytosol)
   Genes: k141_101_51 or k141_26_30
   Rhea 18445, 18446; KEGG R01127; MetaNetX MNXR100783

6. Phosphoribosylglycinamide formyltransferase (GARFT), EC 2.1.2.2
   10-Formyltetrahydrofolate + N1-(5-Phospho-D-ribosyl)glycinamide ⇌ N2-Formyl-N1-(5-phospho-D-ribosyl)glycinamide + H+ + 5,6,7,8-Tetrahydrofolate  (cytosol)
   Genes: k141_13_11 or k141_70_8 or k141_85_28 or k141_95_13
   Rhea 15053, 15054; KEGG R04325; MetaNetX MNXR99623

7. Phosphoribosylformylglycinamidine synthase (PRFGS), EC 6.3.5.3
   ATP + N2-Formyl-N1-(5-phospho-D-ribosyl)glycinamide + L-Glutamine + H2O → ADP + 2-(Formamido)-N1-(5-phospho-D-ribosyl)acetamidine + L-Glutamate + 2 H+ + Phosphate  (cytosol)
   Genes: k141_171_7
   Rhea 17129, 17130; MetaNetX MNXR138721

8. Phosphoribosylaminoimidazole synthase (PRAIS), EC 6.3.3.1
   ATP + 2-(Formamido)-N1-(5-phospho-D-ribosyl)acetamidine → ADP + 5-amino-1-(5-phospho-D-ribosyl)imidazole + H+ + Phosphate  (cytosol)
   Genes: k141_70_8
   Rhea 23032, 23033; MetaNetX MNXR138720

9. Phosphoribosylaminoimidazole carboxylase (AIRC2), EC 6.3.4.18
   5-amino-1-(5-phospho-D-ribosyl)imidazole + ATP + Bicarbonate → 5-phosphoribosyl-5-carboxyaminoimidazole + ADP + H+ + Phosphate  (cytosol)
   Genes: k141_13_11 or k141_308_20
   Rhea 19317, 19318; MetaNetX MNXR95644

10. Phosphoribosylaminoimidazole carboxylase (mutase rxn) (AIRC3), EC 5.4.99.18
   5-amino-1-(5-phospho-D-ribosyl)imidazole-4-carboxylate ⇌ 5-phosphoribosyl-5-carboxyaminoimidazole  (cytosol)
   Genes: k141_308_20
   Rhea 13193, 13194; KEGG R07405; MetaNetX MNXR95645

11. Fumarate dependent DHORD (DHORDfum), EC 1.3.98.1
   (S)-Dihydroorotate + Fumarate → Orotate + Succinate  (cytosol)
   Genes: k141_297_6 or k141_77_1
   Rhea 30059, 30060; KEGG R01867; MetaNetX MNXR97425

12. Orotate phosphoribosyltransferase (ORPT), EC 2.4.2.10
   Orotidine 5'-phosphate + Diphosphate ⇌ Orotate + 5-Phospho-alpha-D-ribose 1-diphosphate  (cytosol)
   Genes: k141_272_3
   Rhea 10380, 10381; KEGG R01870; MetaNetX MNXR102231

13. Glutamine phosphoribosyldiphosphate amidotransferase (GLUPRT), EC 2.4.2.14
   L-Glutamine + H2O + 5-Phospho-alpha-D-ribose 1-diphosphate → L-Glutamate + Diphosphate + 5-Phospho-beta-D-ribosylamine  (cytosol)
   Genes: k141_101_14 or k141_176_13
   Rhea 14905, 14906; KEGG R01072; MetaNetX MNXR100287

14. Phosphoribosylglycinamide synthase (PRAGSr), EC 6.3.4.13
   ATP + Glycine + 5-Phospho-beta-D-ribosylamine ⇌ ADP + N1-(5-Phospho-D-ribosyl)glycinamide + H+ + Phosphate  (cytosol)
   Genes: k141_70_8
   KEGG R04144; MetaNetX MNXR103139

15. GAR transformylase-T (GART), EC 2.1.2.-
   ATP + Formate + N1-(5-Phospho-D-ribosyl)glycinamide → ADP + N2-Formyl-N1-(5-phospho-D-ribosyl)glycinamide + H+ + Phosphate  (cytosol)
   Genes: k141_13_11 or k141_85_28
   Rhea 24829, 24830; KEGG R06974; MetaNetX MNXR100042

16. Aspartate carbamoyltransferase (ASPCT), EC 2.1.3.2
   L-Aspartate + Carbamoyl phosphate → N-Carbamoyl-L-aspartate + H+ + Phosphate  (cytosol)
   Genes: k141_101_12 or k141_46_34
   Rhea 20013, 20014; KEGG R01397; MetaNetX MNXR96080

17. Dihydroorotase (DHORTS), EC 3.5.2.3
   (S)-Dihydroorotate + H2O ⇌ N-Carbamoyl-L-aspartate + H+  (cytosol)
   Genes: k141_101_12 or k141_122_1 or k141_207_22 or k141_308_7
   Rhea 24296, 24297; KEGG R01993; MetaNetX MNXR97428

18. CTP synthase (glutamine) (CTPS2), EC 6.3.4.2
   ATP + L-Glutamine + H2O + UTP → ADP + CTP + L-Glutamate + 2 H+ + Phosphate  (cytosol)
   Genes: k141_179_47
   Rhea 26426, 26427; KEGG R00573; MetaNetX MNXR96945

19. Dihydoorotic acid dehydrogenase (quinone8) (DHORD2)
   (S)-Dihydroorotate + Ubiquinone-8 → Orotate + Ubiquinol-8  (cytosol)
   Genes: k141_77_2 or (k141_77_1 and k141_77_2)
   Rhea 28687, 28688; MetaNetX MNXR97418

20. Dihydroorotic acid (menaquinone-8) (DHORD5)
   (S)-Dihydroorotate + Menaquinone 8 → Menaquinol 8 + Orotate  (cytosol)
   Genes: k141_77_1 and k141_77_2
   Rhea 29199, 29200; MetaNetX MNXR97421

21. Dihydoorotic acid dehydrogenase  irreversible (DHORDi), EC 1.3.99.11
   (S)-Dihydroorotate + O2 → Hydrogen peroxide + Orotate  (cytosol)
   Genes: k141_77_1 or (k141_77_1 and k141_77_2)
   Rhea 15441, 15442; MetaNetX MNXR97426

22. IMP dehydrogenase (IMPD), EC 1.1.1.205
   H2O + IMP + NAD+ → H+ + NADH + Xanthosine 5'-phosphate  (cytosol)
   Genes: k141_197_22
   Rhea 11708, 11709; KEGG R01130; MetaNetX MNXR100830

23. GMP synthase (GMPS), EC 6.3.5.2
   ATP + Ammonium + Xanthosine 5'-phosphate → AMP + GMP + 2 H+ + Diphosphate  (cytosol)
   Genes: k141_185_13
   Rhea 18301, 18302; KEGG R01230; MetaNetX MNXR100383

24. Guanylate kinase  GMPdATP (GK2), EC 2.7.4.8
   DATP + GMP ⇌ DADP + GDP  (cytosol)
   Genes: k141_182_10
   MetaNetX MNXR100145

25. GMP synthase (GMPS2), EC 6.3.5.2
   ATP + L-Glutamine + H2O + Xanthosine 5'-phosphate → AMP + L-Glutamate + GMP + 2 H+ + Diphosphate  (cytosol)
   Genes: k141_185_13
   Rhea 11680, 11681; KEGG R01231; MetaNetX MNXR100384

26. Orotidine-5'-phosphate decarboxylase (OMPDC), EC 4.1.1.23
   H+ + Orotidine 5'-phosphate → CO2 + UMP  (cytosol)
   Genes: k141_193_15
   Rhea 11596, 11597; KEGG R00965; MetaNetX MNXR102190

27. Phosphoribosylaminoimidazolesuccinocarboxamide synthase (PRASCSi), EC 6.3.2.6
   5-amino-1-(5-phospho-D-ribosyl)imidazole-4-carboxylate + L-Aspartate + ATP → (S)-2-[5-Amino-1-(5-phospho-D-ribosyl)imidazole-4-carboxamido]succinate + ADP + H+ + Phosphate  (cytosol)
   Genes: k141_193_5
   Rhea 22628, 22629; KEGG R04591; MetaNetX MNXR108987

28. YUMP synthetase (YUMPS)
   Alpha-D-Ribose 5-phosphate + Uracil ⇌ H2O + Pseudouridine 5 phosphate  (cytosol)
   Genes: k141_303_5 or (k141_197_5 and k141_272_22)
   MetaNetX MNXR103310

Genes: k141_197_6, k141_252_16, k141_101_51, k141_26_30, k141_13_11, k141_308_20, k141_101_12, k141_46_34, k141_179_47, k141_77_2, k141_77_1, k141_297_6, k141_122_1, k141_207_22, k141_308_7, k141_70_8, k141_85_28, k141_95_13, k141_182_10, k141_101_14, k141_176_13, k141_185_13, k141_197_22, k141_193_15, k141_272_3, k141_193_5, k141_171_7, k141_303_5, k141_197_5, k141_272_22